Reactions with no subsystem in Prevotella nigrescens
Subsystem of 28133.90 (emmamglass/Bacterial_Pathogens_GENRE_Database), a genome-scale metabolic model of Prevotella nigrescens. It holds 135 reactions and 105 genes.
Identifiers like pit:PIN17_A0652 are KEGG genes, often of other species, which seem to stand in for this genome's matching genes.

1. Atp:L-Selenomethione S-Adenosyltransferase (rxn03264_c), EC 2.5.1.6
   Selenomethionine + H2O + ATP <=> Se-Adenosylselenomethionine + Phosphate + PPi + H+  (cytosol)
   Genes: pit:PIN17_A0652 or pfus:ADJ77_10425

2. N-Acetylmuramoyl-Ala amidohydrolase (rxn02875_c), EC 3.5.1.28
   N-Acetylmuramoyl-Ala + H2O <=> N-Acetyl-D-muramoate + L-Alanine  (cytosol)
   Genes: bagr:BA6348_19555 or btw:BF38_3086 or asf:SFBM_0237 or rst:ATY39_07855 or ssr:SALIVB_1124 or lys:LBYS11_15145 or pit:PIN17_A1880 or afla:FHG64_01435 or ocb:CV093_18635

3. Protein synthesis (B. subtilis) (rxn05296_c)
   0.4928 L-Glutamate + 0.7723 Glycine + 0.5051 L-Alanine + 0.6114 L-Lysine + 0.2801 L-Aspartate + 0.3653 L-Arginine + 0.4928 L-Glutamine + 0.4091 L-Serine + 0.2145 L-Methionine + 0.1028 L-Tryptophan + 0.3329 L-Phenylalanine + 0.2097 L-Tyrosine + 0.1073 L-Cysteine + 0.6555 L-Leucine + 0.1546 L-Histidine + 0.3041 L-Proline + 0.2801 L-Asparagine + 0.5807 L-Valine + 0.3526 L-Threonine + 0.5107 L-Isoleucine <=> Protein  (cytosol)

4. Ubiquitin Thiolesterase Otubain-Like Protein (rxn06646_c), EC 3.4.-.-
   N6,N6,N6-Trimethyl-L-lysine + Protein <=> Protein N6,N6,N6-trimethyl-L-lysine + H2O  (cytosol)

5. Protein Synthesis C (rxn31601_c)
   1.527 L-Glutamate + 0.044 Glycine + 1.153 L-Alanine + 5.7e-05 L-Lysine + 0.414 L-Aspartate + 0.096 L-Arginine + 0.612 L-Serine + 0.123 L-Methionine + 0.004 L-Tryptophan + 0.313 L-Phenylalanine + 0.244 L-Tyrosine + 1.509 L-Leucine + 0.091 L-Histidine + 0.762 L-Proline + 0.249 L-Valine + 0.175 L-Threonine + 0.464 L-Isoleucine + 0.031 L-Cystine <=> Protein  (cytosol)

6. rxn05787 (rxn05787_c)
   Protein <=> L-Glutamyl-tRNA-Glu  (cytosol)

7. Glutamyl-tRNA synthetase, mitochondrial (rxn13032_c)
   ATP + L-Glutamate <=> PPi + AMP + L-Glutamyl-tRNA-Glu  (cytosol)

8. L Glutamate Trna Glu Ligase Amp Forming (rxn31475_c)
   33 ATP + 26 L-Glutamate + 12 tRNA-Glu <=> 22 PPi + 43 AMP + 39 H+ + 6 L-Glutamyl-tRNA-Glu  (cytosol)

9. Protein biosynthesis (protein_rxn)
   0.5 L-Alanine + 0.25 L-Arginine + 0.5 L-Asparagine + 0.5 L-Aspartate + 0.05 L-Cysteine + 0.25 L-Glutamine + 0.5 L-Glutamate + 0.5 Glycine + 0.05 L-Histidine + 0.5 L-Isoleucine + 0.5 L-Leucine + 0.5 L-Lysine + 0.25 L-Methionine + 0.5 L-Phenylalanine + 0.25 L-Proline + 0.5 L-Serine + 0.5 L-Threonine + 0.05 L-Tryptophan + 0.25 L-Tyrosine + 0.5 L-Valine + H2O + 20 ATP => Protein biosynthesis + 20 ADP + 20 Phosphate  (cytosol)

10. Biomass Reaction (biomass_GmNeg)
   0.4 Protein biosynthesis + 0.15 RNA transcription + 0.05 DNA replication + 0.05 Lipid + 0.2 Cofactor Pool + 20 H2O + 20 ATP => Biomass + 20 ADP + 20 Phosphate  (cytosol)

11. ATP:N-acetyl-D-glucosamine 1-phosphotransferase (rxn15882_c), EC 2.7.1.162
   ATP + N-Acetyl-beta-D-glucosamine <=> 2-acetamido-2-deoxy-1-O-phosphonato-alpha-D-glucopyranose + ADP + H+  (cytosol)
   Genes: mesp:C1M53_09995 or pit:PIN17_A1299

12. Monocarboxylic acid amide amidohydrolase (rxn06522_c), EC 3.5.1.4
   Monocarboxylic acid amide + H2O <=> Carboxylic acid + NH3  (cytosol)
   Genes: lagg:B0E33_10030

13. Nicotinate Nucleotide Pyrophosphate Phosphoribosyltransferase Carboxylating (rxn31437_c)
   3 Quinolinate + H+ + 5 PRPP => 13 CO + 6 PPi + 3 Nicotinate ribonucleotide  (cytosol)
   Genes: pit:PIN17_A1852

14. 2-oxoglutarate synthase (rxn31312_c), EC 1.2.7.3
   Succinyl-CoA + CO2 + H+ + Reducedferredoxin <=> CoA + 2-Oxoglutarate + Oxidizedferredoxin  (cytosol)
   Genes: pit:PIN17_A0728 or pit:PIN17_A1364 or pit:PIN17_A1365 or pit:PIN17_A0727 or pfus:ADJ77_03670 or pit:PIN17_A1363

15. (FeFe)-hydrogenase (rxn35454_c), EC 1.12.7.2, 1.12.99.-
   2 H+ + 2 Reducedferredoxin <=> 2 Oxidizedferredoxin + H2  (cytosol)
   Genes: mfo:Metfor_0144 or atm:ANT_22050

16. rxn41598_c, EC 1.18.6.2
   40 H2O + 40 ATP + N2 + 12 Reduced-ferredoxins <=> 40 ADP + 40 Phosphate + 2 NH3 + 26 H+ + 3 H2 + 12 Oxidized-ferredoxins  (cytosol)

17. RXN-1161 (rxn28196_c), EC 1.7.7.-
   Nitrite + 6 Reduced-ferredoxins <=> H2O + NH3 + 6 Oxidized-ferredoxins  (cytosol)

18. L-serine:tRNASec ligase (AMP-forming) (rxn31730_c), EC 6.1.1.11
   tRNA(Sec) + ATP + L-Serine <=> L-Seryl-tRNA(Sec) + 2 ADP + PPi + AMP  (cytosol)
   Genes: pit:PIN17_A1473

19. Cytochrome C Oxidase (rxn33884_c), EC 1.7.2.1, 1.9.3.1
   4 Cytochrome c2+ + O2 + 4 H+ <=> 4 Cytochrome c3+ + 2 H2O  (cytosol)
   Genes: hhy:Halhy_4875

20. B-Galactosidase (rxn29965_c), EC 3.2.1.108, 3.2.1.23
   D-Glucose + Galactose => LACT + H2O  (cytosol)
   Genes: lrs:PX52LOC_03356

21. (Deoxyribonucleotide)n:5'-phospho-(deoxyribonucleotide)m ligase (AMP-forming, NMN-forming) (rxn15043_c), EC 6.5.1.2
   DNA 5'-phosphate + NAD <=> DNA + AMP + Nicotinamide ribonucleotide  (cytosol)
   Genes: rmc:RMONA_03735 or pit:PIN17_A1373 or rum:CK1_05510

22. (Deoxyribonucleotide)n:5'-phospho-(deoxyribonucleotide)m ligase (AMP-forming) (rxn15042_c), EC 6.5.1.1
   DNA 5'-phosphate + ATP <=> PPi + AMP + DNA  (cytosol)
   Genes: phh:AFB00_26510 or ppsy:AOC04_12150

23. Cellulose Synthase (Udp-Forming) (rxn31840_c), EC 2.4.1.12
   UDP-glucose <=> Cellulose + UDP  (cytosol)
   Genes: vam:C4F17_04940

24. R06200 (rxn15597_c), EC 3.2.1.4, 3.2.1.91
   H2O + 2 Cellulose <=> CELB  (cytosol)
   Genes: chih:GWR21_03950

25. L-lysine:[tRNA(Ile2)]-cytidine34 ligase (AMP-forming) (rxn16439_c), EC 6.3.4.19
   [tRNA(Ile2)]-cytidine34 + L-Lysine + ATP <=> [tRNA(Ile2)]-lysidine34 + H2O + PPi + AMP  (cytosol)
   Genes: pit:PIN17_0266

26. ATP:adenylylsulfate 3'-phosphotransferase (rxn03372_c), EC 2.7.1.25
   Adenylylselenate + ATP <=> 3'-Phosphoadenylylselenate + ADP + H+  (cytosol)
   Genes: alus:STSP2_00020 or apb:SAR116_1532 or bra:BRADO1063 or nde:NIDE0411 or aol:S58_11700

27. Pled (rxn26310_c), EC 2.7.7.65
   2 GTP <=> cdiGMP + 2 PPi + 2 H+  (cytosol)
   Genes: cpi:Cpin_4850 or can:Cyan10605_3168 or csn:Cyast_1025 or gsb:GSUB_10625 or acaa:ACAN_0617 or tjr:TherJR_1765 or pep:AQ505_20000 or agi:FSB73_00360

28. Phosphodiesterase (Misleading) (rxn26073_c), EC 3.1.4.52
   H2O + cdiGMP <=> 5'-Phosphoguanylyl(3'->5')guanosine + H+  (cytosol)
   Genes: vqi:CCZ37_04540

29. Fructokinase (rxn33497_c), EC 2.7.1.1, 2.7.1.4
   ATP + D-Fructose <=> ADP + H+ + D-fructose-6-phosphate  (cytosol)
   Genes: pit:PIN17_A0136

30. diphosphate:D-fructose-6-phosphate 1-phosphotransferase (rxn31651_c), EC 2.7.1.90
   D-fructose-6-phosphate + PPi => D-fructose-1,6-bisphosphate + ADP + Phosphate  (cytosol)
   Genes: pit:PIN17_A1389

31. O3-Acetyl-L-serine acetate-lyase (adding hydrogen sulfide) (rxn33241_c), EC 2.5.1.47, 2.5.1.49
   H2S2O3 + O-Acetyl-L-serine + trdrd <=> Sulfite + Acetate + H+ + L-Cysteine + trdox  (cytosol)
   Genes: pfla:Pflav_073950

32. RXN-1408 (rxn23703_c)
   Acetate + indol => 2 H+ + Indoleacetate  (cytosol)

33. Hydrogen Sulfide Nadp Oxidoreductase (rxn31408_c)
   3 H2O + NADP + H2S <=> NADPH + 5 H+ + Sulfite  (cytosol)
   Genes: mphl:MPHLCCUG_03271 or rpc:RPC_0660

34. rxn11118 (rxn11118_c)
   2 L-Cysteine => 2 H+ + L-Cystine  (cytosol)

35. biotin-synthase--ala-L-producing (rxn13428_c)
   2 S-Adenosyl-L-methionine + L-Cysteine + Dethiobiotin => L-Alanine + 2 L-Methionine + BIOT + 2 Deoxyadenosine  (cytosol)

36. Octanoyl [Acp] Sulfur Sulfurtransferase (rxn31529_c)
   2 S + S-Adenosyl-L-methionine + Octanoyl-ACP <=> 5'-Deoxyadenosine + Lipoyl-ACP + L-Methionine + H+  (cytosol)
   Genes: pit:PIN17_0297

37. Protein N6 Octanoyl Lysine Sulfur Sulfurtransferase (rxn31528_c)
   Protein N6-(octanoyl)lysine + S-Adenosyl-L-methionine + 2 S <=> Protein N6-(lipoyl)lysine + L-Methionine + H+ + 5'-Deoxyadenosine  (cytosol)
   Genes: pit:PIN17_0297

38. rxn44344_c, EC 3.13.1.8
   H2O + S-Adenosyl-L-methionine <=> L-Methionine + H+ + Adenosine  (cytosol)

39. Cofactor Pool (cofactor_rxn)
   0.005 BIOT + 0.005 PAN + 0.005 Pyridoxol + 0.005 Folate + 0.005 Nicotinamide + 0.005 ABEE + 0.005 Riboflavin + 0.005 Thiamin + 0.005 Co2+ + 0.005 Mn2+ + 0.005 Mg + 0.005 Na+ + 0.005 Ca2+ + 0.005 Fe2+ + 0.005 K+ + 0.005 Cl- + 0.005 Acetyl-CoA + 0.0005 CoA + 0.0005 FAD + 0.005 NAD + 0.005 NADH + 0.005 NADP + 0.005 NADPH + 0.005 ATP + 0.005 ADP + 0.5 Phosphate + 0.005 PPi + 0.005 GTP + 0.005 GDP => Cofactor Pool  (cytosol)

40. 4-(phosphonooxy)threonine:NAD oxidoreductase (rxn11663_c), EC 1.1.1.262
   NAD + 4-(Phosphonooxy)-threonine => NADH + CO2 + 3-Amino-2-oxopropyl phosphate  (cytosol)
   Genes: pit:PIN17_A1189 or rhj:HZY79_12550

41. UDP-glucose:ditrans,octacis-undecaprenyl-phosphate glucose phosphotransferase (rxn16485_c), EC 2.7.8.31
   (2Z,6Z,10Z,14Z,18Z,22Z,26Z,30Z,34E,38E)-3,7,11,15,19,23,27,31,35,39,43-undecamethyltetratetraconta-2,6,10,14,18,22,26,30,34,38,42-undecaen-1-yl phosphate + UDP-glucose <=> alpha-D-Glucopyranosyl-diphospho-ditrans,octacis-undecaprenol + UMP  (cytosol)
   Genes: bbt:BBta_1068 or agv:OJF2_64560

42. TECA4S (rxn10197_c)
   H2O + 30 UDP-glucose + 30 UDP-N-acetyl-D-galactosamine <=> tcam + 30 UDP + 30 H+ + 30 UMP  (cytosol)

43. Minor Teichoic Acid Synthesis (N=30) (rxn05263_c)
   30 H2O + 30 UDP-glucose + 30 UDP-N-acetyl-D-galactosamine <=> tcam + 30 UDP + 60 H+ + 30 UMP  (cytosol)

44. UDP-N-acetyl-D-glucosamine:protein-O-beta-N-acetyl-D-glucosaminyl transferase (rxn16520_c), EC 2.4.1.255
   [Protein]-L-serine + UDP-N-acetylglucosamine <=> [Protein]-3-O-(N-acetyl-D-glucosaminyl)-L-serine + UDP  (cytosol)
   Genes: puf:UFO1_2904

45. tRNA-guanine:queuine tRNA-ribosyltransferase (rxn06485_c), EC 2.4.2.29
   Base Q + tRNA guanine <=> tRNA queuine + Guanine  (cytosol)
   Genes: psf:PSE_3210 or pit:PIN17_A1479

46. 3'(2'),5'-BISPHOSPHATE-NUCLEOTIDASE-RXN (rxn32810_c), EC 3.1.3.7
   H2O + Adenosine 3-5-bisphosphate => Phosphate + AMP  (cytosol)
   Genes: kst:KSMBR1_2007 or dat:HRM2_10850 or pit:PIN17_0349

47. Dolichyl-Diphosphooligosaccharide:Protein-L-Asparagine Oligopolysaccharidotransferase (rxn06620_c), EC 2.4.1.119, 2.4.99.18
   Protein asparagine + Oligosaccharide-PP-Dol <=> Glycoprotein with the oligosaccharide chain attached by N-glycosyl linkage to protein L-asparagine + Dolichyl diphosphate  (cytosol)
   Genes: nev:NTE_03038

48. CTP: 2-C-Methyl-D-erythritol 4-phosphate cytidylyltransferase (rxn31708_c), EC 2.7.7.60
   PPi + 4--cytidine5-diphospho-2-C-methyl-D-erythritol => ADP + CTP + 2-C-methyl-D-erythritol4-phosphate  (cytosol)
   Genes: poc:NCTC13071_00971

49. CTP,CTP,ATP:tRNA cytidylyl,cytidylyl,adenylyltransferase (rxn16219_c), EC 2.7.7.72
   tRNA precursor + ATP + 2 CTP <=> tRNA with a 3' CCA end + 3 PPi  (cytosol)
   Genes: gfo:GFO_2283

50. ATP:tRNA adenylyltransferase (rxn16223_c), EC 2.7.7.72
   tRNA with a 3' CC + ATP <=> PPi + H+ + tRNA with a 3' CCA end  (cytosol)
   Genes: gfo:GFO_2283

51. CTP:tRNA cytidylyltransferase (rxn16220_c), EC 2.7.7.72
   CTP + tRNA precursor <=> tRNA with a 3' cytidine + PPi  (cytosol)
   Genes: gfo:GFO_2283

52. CTP:tRNA cytidylyltransferase (rxn16221_c), EC 2.7.7.72
   CTP + tRNA with a 3' cytidine <=> tRNA with a 3' CC + PPi + H+  (cytosol)
   Genes: gfo:GFO_2283

53. RNA transcription (rna_rxn)
   0.5 CTP + 0.5 UTP + 2 ATP + 0.5 GTP + H2O => RNA transcription + 2 ADP + 2 Phosphate + PPi  (cytosol)

54. Udp-N-Acetyl-D-Galactosamine:D-Glucuronyl-N-Acetyl-1,3-Beta-D-Galactosaminylproteoglycan Beta-1,4-N-Acetylgalactosaminyltransferase (rxn06741_c), EC 2.4.1.175
   D-Glucuronyl-N-acetyl-1,3-beta-D-galactosaminylproteoglycan + UDP-N-acetyl-D-galactosamine <=> N-Acetyl-beta-D-galactosaminyl-1,4-beta-D-glucuronyl-N-acetyl-1,3- beta-D-galactosaminylproteoglycan + UDP  (cytosol)
   Genes: this:HZT40_01845 or this:HZT40_01820 or pmu:PM0775

55. R05617_c (rxn31476_c)
   37 1-4-Dihydroxy-2-naphthoate + 14 Farnesylfarnesylgeraniol <=> 47 2dmmq7 + 27 CO2 + 14 PPi + 135 H+  (cytosol)
   Genes: pit:PIN17_A1490

56. R05511_c (rxn31706_c), EC 3.1.1.45
   cis-2-Chlorodienelactone + H2O => 2-Chloromaleylacetate + ADP  (cytosol)
   Genes: thc:TCCBUS3UF1_17280

57. Purine-Nucleoside:Phosphate Ribosyltransferase (rxn01684_c), EC 2.4.2.1
   Purine + Ribose 1-phosphate => Nebularine + Phosphate  (cytosol)
   Genes: pit:PIN17_A1802

58. dTDPglucose 4-epimerase (rxn32605_c), EC 5.1.3.2
   dTDPglucose <=> dTDP-galactose  (cytosol)
   Genes: bvs:BARVI_07710 or pit:PIN17_A1184 or mtu:Rv0806c

59. acyl-ACP:1-acyl-sn-glycerol-3-phosphate 2-O-acyltransferase (rxn14402_c), EC 2.3.1.51
   Acyl-[acyl-carrier protein] + 1-Acyl-sn-glycerol 3-phosphate <=> 1,2-diacyl-sn-glycerol 3-phosphate + ACP  (cytosol)
   Genes: ddh:Desde_2832 or pit:PIN17_0130

60. Phosphatidic acid synthase (Ecoli) (rxn10109_c)
   Octadecenoyl-ACP + 0.14 Hexadecenoyl-ACP + 0.72 Palmitoyl-ACP + Glycerol-3-phosphate + 0.04 Myristoyl-ACP + 0.1 Tetradecenoyl-ACP <=> 1,2-diacyl-sn-glycerol 3-phosphate + 2 ACP  (cytosol)

61. b-ketoacyl synthetase (C15:0) (rxn13669_c), EC 2.3.1.41
   Fatty Acid (n-C5:0 ACP) + 10 NADPH + 10 H+ + 5 Malonyl-acyl-carrierprotein- <=> pentadecanoyl-ACP (n-C15:0ACP) + 5 H2O + 10 NADP + 5 CO2 + 5 ACP  (cytosol)

62. acyl-[acyl-carrier-protein] synthetase (n-C17:1) (rxn13655_c), EC 6.2.1.20
   heptadecenoate (n-C17:1) + ATP + ACP <=> heptadecenoyl ACP (C17:1ACP) + PPi + AMP  (cytosol)

63. b-ketoacyl synthetase (C17:1) (rxn13674_c), EC 2.3.1.41
   13 NADPH + 20 H+ + Propionyl-CoA + 7 Malonyl-acyl-carrierprotein- <=> 7 H2O + 13 NADP + CoA + 7 CO2 + 6 ACP + heptadecenoyl ACP (C17:1ACP)  (cytosol)

64. acyl-[acyl-carrier-protein] synthetase (n-C17:0) (rxn13657_c), EC 6.2.1.20
   heptadecanoate (n-C17:0) + ATP + ACP <=> heptadecanoyl-ACP (n-C17:0ACP) + PPi + AMP  (cytosol)

65. b-ketoacyl synthetase (C17:0) (rxn13673_c), EC 2.3.1.41
   12 NADPH + 12 H+ + 6 Malonyl-acyl-carrierprotein- + Fatty Acid (n-C5:0 ACP) <=> 6 H2O + 12 NADP + 6 CO2 + 6 ACP + heptadecanoyl-ACP (n-C17:0ACP)  (cytosol)

66. fatty-acyl-ACP synthase (n-C14:1ACP), mitochondrial (rxn09434_c)
   3 NADPH + O2 + 2 H+ + Dodecanoyl-ACP + Malonyl-acyl-carrierprotein- <=> Tetradecenoyl-ACP + 3 H2O + 3 NADP + CO2 + ACP  (cytosol)

67. acyl-[acyl-carrier-protein] synthetase (n-C13:0) (rxn13658_c), EC 6.2.1.20
   Iso-C13:0 + ATP + ACP <=> Iso-C13:0 ACP + PPi + AMP  (cytosol)

68. b-ketoacyl synthetase (Iso-C13:0) (rxn13666_c), EC 2.3.1.41
   Iso-C7:0 ACP + 6 NADPH + 6 H+ + 3 Malonyl-acyl-carrierprotein- <=> 3 H2O + 6 NADP + 3 CO2 + 3 ACP + Iso-C13:0 ACP  (cytosol)

69. glycerol-3-phosphate acyltransferase (C14:0) (rxn08547_c), EC 2.3.1.15
   Glycerol-3-phosphate + Myristoyl-ACP <=> ACP + 1-tetradecanoyl-sn-glycerol 3-phosphate  (cytosol)

70. rxn45209_c
   ocdca + ATP + ACP <=> PPi + AMP  (cytosol)

71. acyl-[acyl-carrier-protein] synthetase (n-C15:0) (rxn13656_c), EC 6.2.1.20
   pentadecanoate (n-C15:0) + ATP + ACP <=> pentadecanoyl-ACP (n-C15:0ACP) + PPi + AMP  (cytosol)

72. Fatty acid biosynthesis (n-C15:1) (rxn13670_c)
   11 NADPH + 17 H+ + Propionyl-CoA + 6 Malonyl-acyl-carrierprotein- <=> pentadecenoyl-ACP (C15:1ACP) + 6 H2O + 11 NADP + CoA + 6 CO2 + 5 ACP  (cytosol)

73. rxn47701_c
   ATP + L-Glutamate + ACP <=> PPi + AMP  (cytosol)

74. acyl-[acyl-carrier-protein] synthetase (n-C15:1) (rxn13654_c), EC 6.2.1.20
   pentadecenoate (n-C15:1) + ATP + ACP <=> pentadecenoyl-ACP (C15:1ACP) + PPi + AMP  (cytosol)

75. fatty-acyl-ACP synthase (n-C16:1ACP), mitochondrial (rxn09430_c)
   3 NADPH + O2 + 2 H+ + Myristoyl-ACP + Malonyl-acyl-carrierprotein- <=> 3 H2O + 3 NADP + CO2 + ACP + Hexadecenoyl-ACP  (cytosol)

76. Fatty acid biosynthesis (n-C18:1) (rxn10101_c)
   15 NADPH + 14 H+ + Acetoacetyl-ACP + 7 Malonyl-acyl-carrierprotein- <=> 8 H2O + 15 NADP + 7 CO2 + 7 ACP + Octadecenoyl-ACP  (cytosol)

77. 1-tetradecanoyl-sn-glycerol 3-phosphate O-acyltransferase (n-C14:0) (rxn08084_c), EC 2.3.1.51
   1-tetradecanoyl-sn-glycerol 3-phosphate + H+ + Myristoyl-ACP <=> 1,2-ditetradecanoyl-sn-glycerol 3-phosphate + ACP  (cytosol)

78. Butyryl [Acyl Carrier Protein] Malonyl [Acyl Carrier Protein] C Acyltransferase Decarboxylating (rxn31461_c)
   18 H+ + 15 Butyryl-ACP + 4 Malonyl-acyl-carrierprotein- <=> 4 CO2 + 4 3-Oxohexanoyl-[acp] + 15 ACP  (cytosol)

79. diacylglycerol kinase (n-C14:0) (rxn08295_c), EC 2.7.1.107
   ATP + 1,2-Diacyl-sn-glycerol ditetradecanoyl <=> 1,2-ditetradecanoyl-sn-glycerol 3-phosphate + ADP  (cytosol)

80. CDP-Diacylglycerol pyrophostatase (n-C14:0) (rxn08200_c), EC 3.6.1.26
   CDP-1,2-ditetradecanoylglycerol + H2O <=> CMP + H+ + 1,2-ditetradecanoyl-sn-glycerol 3-phosphate  (cytosol)

81. Lysophospholipase L1 (2-acylglycerophosphotidate, n-C14:0) (periplasm) (rxn08797_c), EC 3.1.1.5
   1-tetradecanoyl-sn-glycerol 3-phosphate + H2O <=> H+ + Glycerol-3-phosphate + Myristic acid  (cytosol)

82. Phosphatidylglycerol synthase (n-C14:0) (rxn09109_c), EC 2.7.8.5
   CDP-1,2-ditetradecanoylglycerol + Glycerol-3-phosphate <=> Phosphatidylglycerophosphate ditetradecanoyl + CMP  (cytosol)

83. Lipid composition (lipid_rxn)
   0.005 Phosphatidylglycerol dioctadecanoyl + 0.005 Diglucosyl-1,2 dipalmitoylglycerol + 0.005 Phosphatidylglycerophosphate ditetradecanoyl + 0.005 Phosphatidylglycerophosphate dihexadecanoyl + 0.005 Diglucosyl-1,2 dimyristoylglycerol + 0.005 Monoglucosyl-1,2 dipalmitoylglycerol + 0.005 Monoglucosyl-1,2 dimyristoylglycerol => Lipid  (cytosol)

84. Phosphatidylglycerol synthase (n-C16:0) (rxn09111_c), EC 2.7.8.5
   CDP-1,2-dihexadecanoylglycerol + Glycerol-3-phosphate <=> Phosphatidylglycerophosphate dihexadecanoyl + CMP  (cytosol)

85. Lysophospholipase L (acyl-glycerophosphoglycerol) (rxn10082_c)
   acyl-glycerophosphoglycerol + H2O <=> Glycerophosphoglycerol + 0.02 Myristic acid + 0.07 hexadecenoate + 0.5 octadecenoate + 0.05 tetradecenoate + H+ + 0.36 Palmitate  (cytosol)

86. Phospholipase PG (S. oneidensis) (rxn13739_c)
   H2O + Phosphatidylglycerol <=> 0.065 fa11 + 0.075 fa6 + 0.06 pentadecenoate (n-C15:1) + 0.065 Palmitate + 0.01 ocdca + 0.06 fa1 + 0.165 fa3 + 0.19 hexadecenoate + 0.125 octadecenoate + acyl-glycerophosphoglycerol + 0.035 Iso-C13:0 + 0.015 heptadecanoate (n-C17:0) + 0.125 heptadecenoate (n-C17:1) + 0.01 pentadecanoate (n-C15:0)  (cytosol)

87. fatty acid synthase (n-C18:0) (rxn09429_c)
   2 NADPH + 3 H+ + Malonyl-CoA + Palmitate => H2O + 2 NADP + CoA + CO2 + ocdca  (cytosol)

88. Lysophospholipase L1 (2-acylglycerophosphoglycerol, n-C18:0) (periplasm) (rxn08815_c), EC 3.1.1.5
   1-Acyl-sn-glycero-3-phosphoglycerol octadecanoyl + H2O <=> H+ + ocdca + Glycerophosphoglycerol  (cytosol)

89. (18:1) Desaturase (rxn33907_c), EC 1.14.99.-
   NADH + O2 + H+ + ocdca <=> 2 H2O + NAD + octadecenoate  (cytosol)

90. Phospholipase A2 (phosphatidylglycerol, n-C18:0) (periplasm) (rxn09163_c), EC 3.1.1.4
   H2O + Phosphatidylglycerol dioctadecanoyl <=> H+ + ocdca + 1-Acyl-sn-glycero-3-phosphoglycerol octadecanoyl  (cytosol)

91. B-Ketoacyl Synthetase (Iso-C14:0) (rxn05274_c)
   10 NADPH + 14 H+ + 5 Malonyl-CoA + Isobutyryl-CoA <=> fa1 + 4 H2O + 10 NADP + 6 CoA + 5 CO2  (cytosol)

92. B-Ketoacyl Synthetase (Iso-C17:0) (rxn05275_c)
   12 NADPH + 17 H+ + 6 Malonyl-CoA + Isovaleryl-CoA <=> 5 H2O + 12 NADP + 7 CoA + 6 CO2 + fa11  (cytosol)

93. B-Ketoacyl Synthetase (Iso-C15:0) (rxn05278_c)
   10 NADPH + 14 H+ + 5 Malonyl-CoA + Isovaleryl-CoA <=> fa3 + 4 H2O + 10 NADP + 6 CoA + 5 CO2  (cytosol)

94. B-Ketoacyl Synthetase (Iso-C16:0) (rxn05280_c)
   12 NADPH + 17 H+ + 6 Malonyl-CoA + Isobutyryl-CoA <=> 5 H2O + 12 NADP + 7 CoA + 6 CO2 + fa6  (cytosol)

95. fatty acid synthase (n-C16:1) (rxn10665_c)
   3 NADPH + O2 + 4 H+ + Malonyl-CoA + Myristic acid <=> 3 H2O + 3 NADP + CoA + CO2 + hexadecenoate  (cytosol)

96. fatty acid synthase (n-C14:1) (rxn13281_c)
   3 NADPH + O2 + 4 H+ + Malonyl-CoA + ddca <=> 3 H2O + 3 NADP + CoA + CO2 + tetradecenoate  (cytosol)

97. Udp Glucose Nad 6 Oxidoreductase (rxn31394_c)
   H2O + NAD + UDP-glucose => NADH + 4 H+ + UDPglucuronate  (cytosol)
   Genes: pit:PIN17_A1258

98. Alpha-D-Glucuronate:N-Acetyl-Beta-D-Galactosaminyl-(1->4)-Beta-D-Glucuronosyl-Proteoglycan 3-Beta-Glucuronosyltransferase (rxn07241_c), EC 2.4.1.226
   N-Acetyl-beta-D-galactosaminyl-(1->4)-beta-D- glucuronosylproteoglycan + UDPglucuronate <=> beta-D-Glucuronosyl-(1->3)-N-acetyl-beta-D-galactosaminyl-(1->4)- beta-D-glucuronosylproteoglycan + UDP  (cytosol)
   Genes: this:HZT40_01845 or this:HZT40_01820 or pmu:PM0775

99. 2-dehydro-L-idonate:NADP+ 5-oxidoreductase (rxn15833_c), EC 1.1.1.274
   2-Dehydro-D-galactonate + NADP <=> 2,5-diketo-D-gluconate + NADPH + H+  (cytosol)
   Genes: alq:C7Y71_002065

100. Dihydrolipoamide Dehydrogenase (rxn38078_c), EC 1.8.1.4
   Dihydrolipoamide + NAD <=> NADH + H+ + Lipoamide  (cytosol)
   Genes: pit:PIN17_A1430

101. 3-Methyl-2-Oxobutanoate:Lipoamide Oxidoreductase(Decarboxylating And Acceptor-2-Methylpropanoylating) (rxn30541_c), EC 1.2.4.4
   H+ + 3-Methyl-2-oxobutanoate + Lipoamide => S-(2-Methylpropionyl)-dihydrolipoamide + CO2  (cytosol)
   Genes: stq:Spith_2022

102. 2-oxoisovalerate dehydrogenase, putative / 3-methyl-2-oxobutanoate dehydrogenase, putative / branched-chain alpha-keto acid dehydrogenase E1 alpha subunit, putative (rxn31250_c), EC 1.2.4.4
   2-Oxo-3-methylvalerate + H+ + Lipoamide <=> S-(2-Methylbutanoyl)-dihydrolipoamide + CO2  (cytosol)
   Genes: stq:Spith_2022

103. 4-Methyl-2-Oxopentanoate:[Dihydrolipoyllysine-Residue (2-Methylpropanoyl)Transferase] Lipoyllysine 2-Oxidoreductase (Decarboxylating, Acceptor-2-Methylpropanoylating) (rxn06031_c), EC 1.2.4.4
   4MOP + Lipoamide <=> S-(3-Methylbutanoyl)-dihydrolipoamide-E + CO2  (cytosol)
   Genes: stq:Spith_2022

104. 1.3.1.10-RXN (rxn37889_c), EC 1.3.1.104, 1.3.1.39
   NADP + Acyl-[acyl-carrier protein] <=> trans-2,3-Dehydroacyl-[acyl-carrier protein] + NADPH + H+  (cytosol)
   Genes: pit:PIN17_A1071

105. Starch Synthase (rxn31314_c), EC 2.4.1.21
   ADPglucose <=> ADP + Amylose  (cytosol)
   Genes: pit:PIN17_0092

106. 1,4-alpha-glucan branching enzyme / starch branching enzyme class II (SBE2-1) (rxn31229_c), EC 2.4.1.18
   2 Amylose <=> Starch  (cytosol)
   Genes: pje:CRM71_09635

107. [matodextrin has been excluded, C unbalanced]beta-amylase (BMY1) / 1,4-alpha-D-glucan maltohydrolase (rxn34305_c), EC 3.2.1.2
   Starch + H2O <=> Maltose  (cytosol)
   Genes: pit:PIN17_A0177 or pit:PIN17_A1290 or gct:GC56T3_2854

108. Alpha-Amylase, Amy3, Putative / 1,4-Alpha-D-Glucan Glucanohydrolase, Putative (rxn31228_c), EC 3.2.1.1
   Starch <=> Dextrin  (cytosol)
   Genes: pit:PIN17_A0177 or pit:PIN17_A1290 or gct:GC56T3_2854

109. Isomaltase (rxn34303_c), EC 3.2.1.10
   2 H2O + Dextrin <=> 2 ALPHA-D-GLUCOSE  (cytosol)
   Genes: pit:PIN17_A0139

110. [enzyme]-S-sulfanylcysteine:tRNA-uridine sulfurtransferase(ATP-hydrolysing) (rxn14132_c), EC 2.8.1.4
   tRNA uridine + C15812 + ATP <=> C15811 + tRNA containing s2U + PPi + AMP  (cytosol)
   Genes: btho:Btheta7330_03208

111. tRNA uridine 5-carboxymethylaminomethyl modification (rxn14208_c)
   5-Formyltetrahydrofolate + tRNA containing s2U + Glycine + AH2 <=> tRNA containing cnm5s2U + H2O + Tetrahydrofolate + A  (cytosol)
   Genes: phy:AJ81_04495 or cao:Celal_3236 or pit:PIN17_A0523 or emr:EMUR_00115 or fva:FV113G1_35480 or pit:PIN17_A1469 or cthd:CDO33_19815

112. Butanoyl Coa Acceptor 2 3 Oxidoreductase (rxn31413_c), EC 1.3.8.1
   Butyryl-CoA + A <=> Crotonyl-CoA + AH2  (cytosol)
   Genes: fnu:FN1424

113. protoporphyrinogen oxidase (anaerobic) (rxn09180_c), EC 1.3.3.4
   3 Fumarate + ProtoporphyrinogenIX <=> 3 Succinate + Protoporphyrin  (cytosol)

114. protoporphyrinogen oxidase anaerobic (rxn13893_c)
   ProtoporphyrinogenIX <=> 6 H+ + Protoporphyrin  (cytosol)

115. rxn06477 (rxn06477_c)
   Cycloartenol <=> Zymosterol  (cytosol)

116. rxn03190 (rxn03190_c), EC 1.1.1.170, 1.1.1.270, 1.14.13.72
   2 CO2 + Zymosterol => 6 NADPH + 6 O2 + 6 H+  (cytosol)

117. Sodium Pump (rxn18910_c), EC 3.6.3.9, 7.2.2.l
   H2O [extracellular] + 2 K+ [extracellular] + 3 Na+ [extracellular] + ATP [cytosol] <=> 2 K+ [cytosol] + 3 Na+ [cytosol] + ADP [cytosol] + Phosphate [cytosol] + H+ [cytosol]

118. 3-hydroxyisovaleryl-CoA hydratase (rxn48118_c)
   3-Hydroxyisovaleryl-CoA <=> H2O + Tiglyl-CoA  (cytosol)

119. Fatty acid biosynthesis (n-C5:0) (rxn13675_c)
   2 NADPH + 3 H+ + Propionyl-CoA + Malonyl-acyl-carrierprotein- <=> H2O + 2 NADP + CoA + CO2 + Fatty Acid (n-C5:0 ACP)  (cytosol)

120. rxn45360_c
   H2O + Dichloroacetate <=> Glyoxalate + 2 H+ + 2 Cl-  (cytosol)

121. DNA replication (dna_rxn)
   dATP + 0.5 dCTP + TTP + 0.5 dGTP + 4 ATP + H2O => DNA replication + 4 ADP + 4 Phosphate + PPi  (cytosol)

122. CDP diacylglycerol inositon 3-phosphatidyltransferase (rxn10737_c)
   L-Inositol + CDP-1,2-dihexadecanoylglycerol <=> CMP + H+ + 1-Phosphatidyl-myo-inositol  (cytosol)

123. phospholipase C (rxn10633_c)
   H2O + 1-Phosphatidyl-myo-inositol <=> H+ + Inositol 1-phosphate + 1,2-Diacyl-sn-glycerol dihexadecanoyl  (cytosol)

124. palmitoyl-UDP-glucosyltransferase (monoglucosyl) (rxn10280_c)
   1,2-Diacyl-sn-glycerol dihexadecanoyl + UDP-glucose <=> Monoglucosyl-1,2 dipalmitoylglycerol + UDP  (cytosol)

125. palmitoyl-UDP-glucosyltransferase (diglucosyl) (rxn10271_c)
   UDP-glucose + Monoglucosyl-1,2 dipalmitoylglycerol <=> UDP + Diglucosyl-1,2 dipalmitoylglycerol  (cytosol)

126. myristoyl-UDP-glucosyltransferase (monoglucosyl) (rxn10281_c)
   1,2-Diacyl-sn-glycerol ditetradecanoyl + UDP-glucose <=> UDP + Monoglucosyl-1,2 dimyristoylglycerol  (cytosol)

127. myristoyl-UDP-glucosyltransferase (diglucosyl) (rxn10272_c)
   Monoglucosyl-1,2 dimyristoylglycerol + UDP-glucose <=> Diglucosyl-1,2 dimyristoylglycerol + UDP  (cytosol)

128. acyl-CoA:malonyl-CoA C-acyltransferase (decarboxylating, oxoacyl- (rxn05017_c), EC 2.3.1.161
   Dihydromonacolin L => 11 NADPH + S-Adenosyl-L-methionine + Acetyl-CoA + 10 H+ + 8 Malonyl-CoA  (cytosol)

129. S-adenosyl-L-methionine:rRNA (guanine-N2-)-methyltransferase (rxn07214_c), EC 2.1.1.171, 2.1.1.172, 2.1.1.173
   rRNA + S-Adenosyl-L-methionine <=> rRNA containing N2-methylguanine + S-Adenosyl-homocysteine  (cytosol)
   Genes: ldx:LH506_06015 or bdc:DOE51_04470 or csa:Csal_1344 or dsf:UWK_00711 or aum:AURMO_00626 or pit:PIN17_A1081

130. S-Adenosyl-L-methionine:tRNA (guanine-N1-)-methyltransferase (rxn11548_c)
   tRNA guanine + S-Adenosyl-L-methionine <=> tRNA containing N1-methylguanine + S-Adenosyl-homocysteine + H+  (cytosol)
   Genes: pit:PIN17_A1678

131. Lumped Isoleucine Synthesis (rxn33937_c), EC 1.1.1.86, 4.2.1.9
   NADPH + H+ + 2-Aceto-2-hydroxybutanoate <=> H2O + NADP + 3MOP  (cytosol)

132. b-ketoacyl synthetase (Iso-C7:0) (rxn13677_c), EC 2.3.1.41
   2 NADPH + 3 H+ + Isovaleryl-CoA + Malonyl-acyl-carrierprotein- <=> H2O + 2 NADP + CoA + CO2 + Iso-C7:0 ACP  (cytosol)

133. rxn42256_c, EC 2.3.1.6
   CoA => Acetyl-CoA + Choline  (cytosol)

134. Methylenetetrahydrofolate Reductase 1 (Mthfr1) (rxn00909_c), EC 1.5.1.20, 1.7.99.5
   5-10-Methylenetetrahydrofolate + FADH2 <=> FAD + 5-Methyltetrahydrofolate  (cytosol)

135. rxn12071 (rxn12071_c)
   Cadaverine <=> Lupanine  (cytosol)

Genes: pit:PIN17_A0652, pfus:ADJ77_10425, ldx:LH506_06015, bdc:DOE51_04470, csa:Csal_1344, dsf:UWK_00711, aum:AURMO_00626, pit:PIN17_A1081, pit:PIN17_A1678, pit:PIN17_A0177, pit:PIN17_A1290, gct:GC56T3_2854, bagr:BA6348_19555, btw:BF38_3086, asf:SFBM_0237, rst:ATY39_07855, ssr:SALIVB_1124, lys:LBYS11_15145, pit:PIN17_A1880, afla:FHG64_01435, ocb:CV093_18635, pit:PIN17_A1389, mesp:C1M53_09995, pit:PIN17_A1299, lagg:B0E33_10030, pit:PIN17_A1852, pit:PIN17_A0728, pit:PIN17_A1364, pit:PIN17_A1365, pit:PIN17_A0727, pfus:ADJ77_03670, pit:PIN17_A1363, pit:PIN17_A1473, hhy:Halhy_4875, lrs:PX52LOC_03356, fnu:FN1424, phy:AJ81_04495, cao:Celal_3236, pit:PIN17_A0523, emr:EMUR_00115, fva:FV113G1_35480, pit:PIN17_A1469, cthd:CDO33_19815, rmc:RMONA_03735, pit:PIN17_A1373, rum:CK1_05510, vam:C4F17_04940, pit:PIN17_0266, alus:STSP2_00020, apb:SAR116_1532, bra:BRADO1063, nde:NIDE0411, aol:S58_11700, cpi:Cpin_4850, can:Cyan10605_3168, csn:Cyast_1025, gsb:GSUB_10625, acaa:ACAN_0617, tjr:TherJR_1765, pep:AQ505_20000, agi:FSB73_00360, pit:PIN17_A0136, pfla:Pflav_073950, pit:PIN17_A1189, rhj:HZY79_12550, chih:GWR21_03950, bbt:BBta_1068, agv:OJF2_64560, phh:AFB00_26510, ppsy:AOC04_12150, mphl:MPHLCCUG_03271, rpc:RPC_0660, puf:UFO1_2904, stq:Spith_2022, psf:PSE_3210, pit:PIN17_A1479, vqi:CCZ37_04540, kst:KSMBR1_2007, dat:HRM2_10850, pit:PIN17_0349, nev:NTE_03038, poc:NCTC13071_00971, this:HZT40_01845, this:HZT40_01820, pmu:PM0775, pit:PIN17_A1490, thc:TCCBUS3UF1_17280, pit:PIN17_A1802, pit:PIN17_A0139, bvs:BARVI_07710, pit:PIN17_A1184, mtu:Rv0806c, ddh:Desde_2832, pit:PIN17_0130, pit:PIN17_A1258, alq:C7Y71_002065, pit:PIN17_A1430, pit:PIN17_A1071, pit:PIN17_0297, mfo:Metfor_0144, atm:ANT_22050, gfo:GFO_2283, pit:PIN17_0092, btho:Btheta7330_03208, pje:CRM71_09635